# Phosphatidylcholine Biosynthesis PC(20:5(5Z,8Z,11Z,14Z,17Z)/16:0) (SMP0014769, PW015640)

Organism: Homo sapiens
Category: Metabolite Pathway / Metabolic

## Summary
Phosphatidylcholines (PC) are a class of phospholipids that incorporate a phosphocholine headgroup into a diacylglycerol backbone. They are the most abundant phospholipid in eukaryotic cell membranes and has both structural and signalling roles. In eukaryotes, there exist two phosphatidylcholine biosynthesis pathways: the Kennedy pathway and the methylation pathway. The Kennedy pathway begins with the direct phosphorylation of free choline into phosphocholine followed by conversion into CDP-choline and subsequently phosphatidylcholine. It is the major synthesis route in animals. The methylation pathway involves the 3 successive methylations of phosphatidylethanolamine to form phosphatidylcholine. The first reaction of the Kennedy pathway involves the cytosol-localized enzyme choline/ethanolamine kinase catalyzing the conversion of choline into phosphocholine. Second, choline-phosphate cytidylyltransferase, localized to the endoplasmic reticulum membrane, catalyzes the conversion of phosphocholine to CDP-choline. Last, choline/ethanolaminephosphotransferase catalyzes phosphatidylcholine biosynthesis from CDP-choline. It requires either magnesium or manganese ions as cofactors. A parallel Kennedy pathway forms phosphatidylethanolamine from ethanolamine - the only difference being a different enzyme, ethanolamine-phosphate cytidylyltransferase, catalyzing the second step. Phosphatidylethanolamine is also synthesized from phosphatidylserine in the mitochondrial membrane by phosphatidylserine decarboxylase. Phosphatidylethanolamine funnels into the methylation pathway in which phosphatidylethanolamine N-methyltransferase (PEMT) then catalyzes three sequential N-methylation steps to convert phosphatidylethanolamine to phosphatidylcholine. PEMT uses S-adenosyl-L-methionine as a methyl donor.

## Reactions
1. Ethanolamine + Adenosine triphosphate => Adenosine diphosphate + Hydrogen Ion + O-Phosphoethanolamine; enzyme: Choline kinase alpha (CHKA); EC 2.7.1.82
2. Cytidine triphosphate + O-Phosphoethanolamine => CDP-Ethanolamine + Pyrophosphate; enzyme: Ethanolamine-phosphate cytidylyltransferase (PCYT2); EC 2.7.7.14
3. CDP-Ethanolamine + DG(20:5(5Z,8Z,11Z,14Z,17Z)/16:0/0:0) => Cytidine monophosphate + PE(20:5(5Z,8Z,11Z,14Z,17Z)/16:0); enzyme: Choline/ethanolaminephosphotransferase 1 (CEPT1)
4. PE(20:5(5Z,8Z,11Z,14Z,17Z)/16:0) + S-Adenosylmethionine => PE-NMe(20:5(5Z,8Z,11Z,14Z,17Z)/16:0) + S-Adenosylhomocysteine; enzyme: Phosphatidylethanolamine N-methyltransferase (PEMT)
5. PE-NMe(20:5(5Z,8Z,11Z,14Z,17Z)/16:0) + S-Adenosylmethionine => S-Adenosylhomocysteine + PE-NMe2(20:5(5Z,8Z,11Z,14Z,17Z)/16:0); enzyme: Phosphatidylethanolamine N-methyltransferase (PEMT); EC 2.1.1.71
6. PE-NMe2(20:5(5Z,8Z,11Z,14Z,17Z)/16:0) + S-Adenosylmethionine => PC(20:5(5Z,8Z,11Z,14Z,17Z)/16:0) + S-Adenosylhomocysteine; enzyme: Phosphatidylethanolamine N-methyltransferase (PEMT); EC 2.1.1.71
7. Choline + Adenosine triphosphate => Adenosine diphosphate + Phosphorylcholine; enzyme: Choline kinase alpha (CHKA)
8. Cytidine triphosphate + Phosphorylcholine => CDP-Choline + Pyrophosphate; enzyme: Choline-phosphate cytidylyltransferase A (PCYT1A); EC 2.7.7.15
9. CDP-Choline + DG(20:5(5Z,8Z,11Z,14Z,17Z)/16:0/0:0) => Cytidine monophosphate + PC(20:5(5Z,8Z,11Z,14Z,17Z)/16:0) + Hydrogen Ion; enzyme: Choline/ethanolaminephosphotransferase 1 (CEPT1)
10. PS(20:5(5Z,8Z,11Z,14Z,17Z)/16:0) => PE(20:5(5Z,8Z,11Z,14Z,17Z)/16:0) + Carbon dioxide; enzyme: Phosphatidylserine decarboxylase proenzyme (PISD)

## Proteins
Phosphatidylethanolamine N-methyltransferase (PEMT, Q9UBM1); Phosphatidylserine decarboxylase proenzyme (PISD, Q9UG56); Ethanolamine-phosphate cytidylyltransferase (PCYT2, Q99447); Choline/ethanolaminephosphotransferase 1 (CEPT1, Q9Y6K0); Choline kinase alpha (CHKA, P35790); Choline-phosphate cytidylyltransferase A (PCYT1A, P49585)

## Metabolites
Adenosine diphosphate; Adenosine triphosphate; CDP-Choline; CDP-Ethanolamine; Carbon dioxide; Choline; Cytidine monophosphate; Cytidine triphosphate; DG(20:5(5Z,8Z,11Z,14Z,17Z)/16:0/0:0); Ethanolamine; Hydrogen Ion; O-Phosphoethanolamine; PC(20:5(5Z,8Z,11Z,14Z,17Z)/16:0); PE(20:5(5Z,8Z,11Z,14Z,17Z)/16:0); PE-NMe(20:5(5Z,8Z,11Z,14Z,17Z)/16:0); PE-NMe2(20:5(5Z,8Z,11Z,14Z,17Z)/16:0); PS(20:5(5Z,8Z,11Z,14Z,17Z)/16:0); Phosphorylcholine; Pyrophosphate; S-Adenosylhomocysteine; S-Adenosylmethionine

## References
PMID 19915674, PMID 22791820, PMID 10893425, PMID 24387990, PMID 24387991, PMID 7918629, PMID 9083101, PMID 14702039